One subsystem of SRR9220565.asm1 (Gibbons-Lab/2021_microbiome_course_data), a genome-scale metabolic model of an organism or community that the file does not name: 20 reactions and 42 genes.
The model file names no subsystems; reactions are grouped by the subsystem or pathway that their identifiers have in BiGG, VMH, KEGG or MetaCyc, so a group may be only a fragment of its pathway.

1. AADb
   Acetate + ATP <=> Acetyl-adenylate + Diphosphate  (cytosol)
   Genes: k141_203_63

2. AADa
   Acetyl-adenylate + Coenzyme A <=> Acetyl-CoA + AMP  (cytosol)
   Genes: k141_203_63

3. Acetaldehyde dehydrogenase (acetylating), EC 1.2.1.10
   Acetaldehyde + Coenzyme A + Nicotinamide adenine dinucleotide <=> Acetyl-CoA + H+ + Nicotinamide adenine dinucleotide - reduced  (cytosol)
   Genes: k141_10_21 or k141_38_30 or k141_89_18 or k141_91_56

4. Phosphotransacetylase, EC 2.3.1.8
   Acetyl-CoA + Phosphate <=> Acetyl phosphate + Coenzyme A  (cytosol)
   Genes: k141_38_33 or k141_38_38 or k141_46_28

5. Acetate kinase, EC 2.7.2.1, 2.7.2.15
   Acetate + ATP <=> Acetyl phosphate + ADP  (cytosol)
   Genes: k141_102_113 or k141_162_30 or k141_46_27

6. Succinyl-CoA:acetate CoA transferase, EC 2.8.3.18
   Acetate + Succinyl-CoA <=> Acetyl-CoA + Succinate  (cytosol)
   Genes: k141_153_58

7. 2-alpha-Hydroxyethylthiamine diphosphate lipoamide
   Hydroxy ethyl Thiamin diphosphate + Lipoamide <=> S-Acetyldihydrolipoamide + Thiamine diphosphate  (cytosol)
   Genes: k141_43_26

8. Acetyl-CoA synthetase, EC 6.2.1.1
   Acetate + ATP + Coenzyme A => Acetyl-CoA + AMP + Diphosphate  (cytosol)
   Genes: k141_113_106 or k141_203_63

9. Alcohol dehydrogenase (L-lactaldehyde), EC 1.1.1.21, 1.1.1.6, 1.1.1.78
   L-Lactaldehyde + Nicotinamide adenine dinucleotide <=> H+ + Methylglyoxal + Nicotinamide adenine dinucleotide - reduced  (cytosol)
   Genes: k141_45_46 or k141_89_13

10. Aldose reductase (acetol)
   Acetol cytosol + H+ + Nicotinamide adenine dinucleotide phosphate - reduced => (S)-Propane-1,2-diol + Nicotinamide adenine dinucleotide phosphate  (cytosol)
   Genes: k141_10_21 or k141_91_55

11. (S)-Malate:(acceptor) oxidoreductase, EC 1.1.5.4
   Flavin adenine dinucleotide oxidized + L-Malate => Flavin adenine dinucleotide reduced + Oxaloacetate  (cytosol)
   Genes: k141_118_65

12. Oxaloacetate decarboxylase, EC 1.1.1.38, 1.1.1.40, 4.1.1.3
   H+ + Oxaloacetate => CO2 + Pyruvate  (cytosol)
   Genes: k141_102_112 or k141_38_38

13. D-lactate dehydrogenase, EC 1.1.1.28
   D-Lactate + Nicotinamide adenine dinucleotide <=> H+ + Nicotinamide adenine dinucleotide - reduced + Pyruvate  (cytosol)
   Genes: k141_118_140 or k141_15_18 or k141_91_92

14. Pyruvate formate lyase, EC 2.3.1.54
   Coenzyme A + Pyruvate => Acetyl-CoA + Formate  (cytosol)
   Genes: k141_113_101 or k141_171_17 or k141_54_65 or (k141_113_101 and k141_54_64) or (k141_162_31 and k141_54_64) or (k141_171_16 and k141_171_17) or (k141_171_17 and k141_176_20) or (k141_176_19 and k141_176_20) or (k141_54_64 and k141_54_65) or (k141_113_101 and k141_54_64 and k141_54_65)

15. Pyruvate flavodoxin oxidoreductase, EC 1.2.7.-, 1.2.7.1
   Coenzyme A + Flavodoxin (oxidized) - obsolete + H+ + Pyruvate => Acetyl-CoA + CO2 + Flavodoxin (reduced) - obsolete  (cytosol)
   Genes: (k141_153_32 and k141_15_21) or (k141_15_21 and k141_168_94)

16. D-Lactaldehyde NAD+ oxidoreductase (glutathione-formylating)
   Reduced glutathione + D-Lactaldehyde + Nicotinamide adenine dinucleotide <=> H+ + (R)-S-Lactoylglutathione + Nicotinamide adenine dinucleotide - reduced  (cytosol)
   Genes: k141_89_13

17. L LACD
   2 Ferricytochrome c C42H52FeN8O6S2 + L-Lactate => 2 Ferrocytochrome c C42H53FeN8O6S2 + Pyruvate  (cytosol)
   Genes: k141_190_12

18. Sodium transport out via ABC system, EC 3.6.3.15, 3.6.3.7
   ATP [cytosol] + H2O [cytosol] + Sodium [cytosol] => ADP [cytosol] + H+ [cytosol] + Sodium [extracellular space] + Phosphate [cytosol]
   Genes: k141_80_2

19. Alcohol dehydrogenase  reverse rxn  acetaldehyde   ethanol, EC 1.1.1.1, 1.1.1.71
   Acetaldehyde + H+ + Nicotinamide adenine dinucleotide - reduced <=> Ethanol + Nicotinamide adenine dinucleotide  (cytosol)
   Genes: k141_103_16 or k141_113_66 or k141_189_5 or k141_199_133 or k141_203_44 or k141_72_13 or k141_89_13

20. Alcohol dehydrogenase (ethanol), EC 1.1.1.1, 1.1.1.71
   Ethanol + Nicotinamide adenine dinucleotide <=> Acetaldehyde + H+ + Nicotinamide adenine dinucleotide - reduced  (cytosol)
   Genes: k141_103_16 or k141_10_21 or k141_189_5 or k141_38_28 or k141_89_13

Subsystem: Pyruvate metabolism